Sulfur metabolism in Veillonella sp. HPA0037
Subsystem of 1203593.0 (lanl/friendlyNets), a genome-scale metabolic model of Veillonella sp. HPA0037. It holds 4 reactions and 3 genes.
The model file names no subsystems; reactions are grouped by the subsystem or pathway that their identifiers have in BiGG, VMH, KEGG or MetaCyc, so a group may be only a fragment of its pathway.

1. thiosulfate:cyanide sulfurtranserase (rxn01416_c0), EC 2.8.1.1
   HCN + H2S2O3 <-> Thiocyanate + H+ + Sulfite  (cytosol)
   Genes: EPD77702.1

2. adenosine 3',5'-bisphosphate,sulfite:oxidized-thioredoxin oxidoreductase (3'-phosphoadenosine-5'-phosphosulfate -forming) (rxn05239_c0), EC 1.8.4.8
   3-phosphoadenylylsulfate + trdrd -> Adenosine 3-5-bisphosphate + H+ + Sulfite + trdox  (cytosol)
   Genes: EPD79696.1 or EPD79800.1

3. hydrogen-sulfide:flavocytochrome c oxidoreductase (rxn16341_c0), EC 1.8.2.3
   2 Cytochrome c3+ + H2S -> S + H+ + 2 Cytochrome c2+  (cytosol)

4. rxn40040_c0
   5 H2O + 8 Cytochrome c3+ + H2S2O3 -> 2 Sulfate + 11 H+ + 8 Cytochrome c2+  (cytosol)